Phenylalanine metabolism in Rhizobium leguminosarum bv. trifolii WSM1689
Subsystem of KBase model GCF_000517605.1, a genome-scale metabolic model of Rhizobium leguminosarum bv. trifolii WSM1689. It holds 7 reactions and 13 genes.
The model file names no subsystems; reactions are grouped by the subsystem or pathway that their identifiers have in BiGG, VMH, KEGG or MetaCyc, so a group may be only a fragment of its pathway.

reaction | equation | compartment | EC | gene rule | PMID
rxn01843_c0: 2-phenylacetamide amidohydrolase | H2O + H+ + 2-Phenylacetamide <-> NH3 + PACT | cytosol | 3.5.1.4 | RLEG3_RS19425 and RLEG3_RS27325 | -
rxn01315_c0: L-Phenylalanine,tetrahydrobiopterin:oxygen oxidoreductase (4-hydroxylating) | O2 + L-Phenylalanine + Tetrahydrobiopterin -> H2O + L-Tyrosine + Dihydrobiopterin | cytosol | 1.14.16.1 | RLEG3_RS07815 | -
rxn00497_c0: L-phenylalanine carboxy-lyase (phenylethylamine-forming) | L-Phenylalanine + H+ -> CO2 + Phenethylamine | cytosol | 4.1.1.28, 4.1.1.53 | RLEG3_RS12850 | -
rxn04750_c0: (S)-3-hydroxyacyl-CoA:NAD+ oxidoreductase | NAD + 4 H+ + (3S)-3-Hydroxyadipyl-CoA <-> NADH + 3-Oxoadipyl-CoA | cytosol | 1.1.1.157, 1.1.1.35 | RLEG3_RS31510 and RLEG3_RS01125 | -
rxn01893_c0: 2-oxopent-4-enoate hydratase | H2O + Oxopent-4-enoate -> 4-Hydroxy-2-oxovalerate | cytosol | 4.2.1.80 | RLEG3_RS26915 | -
rxn00493_c0: L-Phenylalanine:2-oxoglutarate aminotransferase | 2-Oxoglutarate + L-Phenylalanine <-> L-Glutamate + Phenylpyruvate | cytosol | 2.6.1.1, 2.6.1.5, 2.6.1.57 | RLEG3_RS19685 and RLEG3_RS20965 and RLEG3_RS05865 | -
rxn00999_c0: Phenylpyruvate:oxygen oxidoreductase (hydroxylating,decarboxylating) | O2 + Phenylpyruvate -> CO2 + 2-Hydroxyphenylacetate | cytosol | 1.13.11.27 | RLEG3_RS29550 and RLEG3_RS28340 and RLEG3_RS07830 | -